Iron uptake and metabolism in an organism or community that the file does not name
Subsystem of SRR9274798.asm1 (Gibbons-Lab/2021_microbiome_course_data), a genome-scale metabolic model of an organism or community that the file does not name. It holds 6 reactions and 2 genes.
The model file names no subsystems; reactions are grouped by the subsystem or pathway that their identifiers have in BiGG, VMH, KEGG or MetaCyc, so a group may be only a fragment of its pathway.

reaction | equation | compartment | EC | gene rule | PMID
FE3DCIT2abcpp: Iron transport from ferric dicitrate via ABC system  periplasm | ATP [cytosol] + Fe(III)dicitrate [periplasm] + H2O [cytosol] -> ADP [cytosol] + Fe(III)dicitrate [cytosol] + H+ [cytosol] + Phosphate [cytosol] | several | - | k141_21_59 | -
FE3DCITCH: Ferric dicitrate chelation | 2 Citrate + Iron (Fe3+) <-> Fe(III)dicitrate | cytosol | - | none (spontaneous) | -
FE3PYOVD2tonex: Ferrypioverdine  Pputida specific  Ton dependent transport | Ferrypyoverdine P putida KT2440 specific [extracellular space] + H+ [periplasm] -> Ferrypyoverdine P putida KT2440 specific [periplasm] + H+ [cytosol] | several | - | - | -
FE3PYOVDDR2: Ferrypyoverdine  dissociation reduction  Pputida specific | 2 Ferrypyoverdine P putida KT2440 specific + Reduced pyrroloquinoline-quinone <-> 2 Fe2+ + 2 H+ + Pyrroloquinoline-quinone + 2 Pyoverdine P putida specific | periplasm | - | - | -
PYOVD2tex: Pyoverdine export system | ATP [cytosol] + H2O [cytosol] + Pyoverdine P putida specific [periplasm] -> ADP [cytosol] + H+ [cytosol] + Phosphate [cytosol] + Pyoverdine P putida specific [extracellular space] | several | - | k141_74_123 | -
FE3PYOVDL2: Ferripyoverdine complex formation  P putida KT2440 specific | Iron (Fe3+) + Pyoverdine P putida specific <-> Ferrypyoverdine P putida KT2440 specific | extracellular space | - | none (spontaneous) | -

Genes: k141_21_59, k141_74_123